AGORA2 Helicobacter pylori Hp P 41: Glycerophospholipid metabolism
Organism: Helicobacter pylori Hp P 41
138 reactions and 31 genes.
Reactions are grouped by the subsystem they have in other AGORA2 strains.

1. S-adenosylhomocysteine nucleosidase, EC 3.2.2.9
   S-Adenosyl-L-homocysteine + H2O → Adenine + S-Ribosyl-L-homocysteine  (cytoplasm)

2. 14-methyl-hexa-decanoyl-ACP[acyl-carrier-protein] transferase, EC 2.3.1.180
   14-methyl-hexa-decanoyl-ACP + CoA ⇌ acyl carrier protein + fa12coa,Anteiso-C17:0 CoA Anteisoheptadecanoyl-CoA  (cytoplasm)
   Genes: WP_001199026.1 or AYS13_RS01100

3. 2-methylbutanoyl-CoA[acyl-carrier-protein] transferase, EC 2.3.1.180
   2-methylbutanoyl-CoA(4-) + acyl carrier protein ⇌ 2-methylbutanoyl-ACP,2-methylbutyryl-ACP + CoA  (cytoplasm)
   Genes: WP_001199026.1 or AYS13_RS01100

4. 12-methyl-tetra-decanoyl-ACP[acyl-carrier-protein] transferase, EC 2.3.1.180
   12-methyl-tetra-decanoyl-ACP + CoA ⇌ acyl carrier protein + fa4coa,Anteiso-C15:0 CoA Anteisopentadecanoyl-CoA  (cytoplasm)
   Genes: AYS13_RS01100 or WP_001199026.1

5. 2-methylpropionyl-CoA[acyl-carrier-protein] transferase, EC 2.3.1.180
   acyl carrier protein + isobutyryl-CoA(4-) ⇌ 2-methylpropionyl-ACP,isobutyryl-ACP + CoA  (cytoplasm)
   Genes: AYS13_RS01100 or WP_001199026.1

6. 14-methyl-pentadecanoyl-ACP[acyl-carrier-protein] transferase, EC 2.3.1.180
   14-methyl-pentadecanoyl-ACP + CoA ⇌ acyl carrier protein + fa6coa,Iso-C16:0 CoA Isohexadecanoyl-CoA  (cytoplasm)
   Genes: AYS13_RS01100 or WP_001199026.1

7. 15-methyl-hexa-decanoyl-ACP[acyl-carrier-protein] transferase, EC 2.3.1.180
   15-methyl-hexa-decanoyl-ACP + CoA ⇌ acyl carrier protein + fa11coa, Iso-C17:0 CoA Isoheptadecanoyl-CoA  (cytoplasm)
   Genes: AYS13_RS01100 or WP_001199026.1

8. 13-methyl-tetra-decanoyl-ACP[acyl-carrier-protein] transferase, EC 2.3.1.180
   13-methyl-tetra-decanoyl-ACP + CoA ⇌ acyl carrier protein + fa3coa,Iso-C15:0 CoA Isopentadecanoyl-CoA  (cytoplasm)
   Genes: AYS13_RS01100 or WP_001199026.1

9. 12-methyl-tridecanoyl-ACP[acyl-carrier-protein] transferase, EC 2.3.1.180
   12-methyl-tridecanoyl-ACP + CoA ⇌ acyl carrier protein + fa1coa,Iso-C14:0 CoA Isotetradecanoyl-CoA  (cytoplasm)
   Genes: AYS13_RS01100 or WP_001199026.1

10. 3-methylbutanoyl-CoA[acyl-carrier-protein] transferase, EC 2.3.1.180
   acyl carrier protein + Isovaleryl-CoA ⇌ 3-methylbutanoyl-ACP,isovaleryl-ACP + CoA  (cytoplasm)
   Genes: WP_001199026.1 or AYS13_RS01100

11. Malonyl CoAacyl carrier protein S malonyltransferase
   acyl carrier protein + Malonyl-CoA → CoA + Malonyl-[acyl-carrier protein]  (cytoplasm)
   Genes: WP_001199026.1 or AYS13_RS01100

12. hexadecanoyl-ACP[acyl-carrier-protein] transferase, EC 2.3.1.180
   CoA + Palmitoyl-ACP (n-C16:0ACP) ⇌ acyl carrier protein + Palmitoyl-CoA (n-C16:0CoA)  (cytoplasm)
   Genes: WP_001199026.1 or AYS13_RS01100

13. stearyl-ACP[acyl-carrier-protein] transferase, EC 2.3.1.180
   CoA + Octadecanoyl-ACP (n-C18:0ACP) ⇌ acyl carrier protein + Stearoyl-CoA (n-C18:0CoA)  (cytoplasm)
   Genes: AYS13_RS01100 or WP_001199026.1

14. tetradecanoyl-ACP[acyl-carrier-protein] transferase, EC 2.3.1.180
   CoA + Myristoyl-ACP (n-C14:0ACP) ⇌ acyl carrier protein + Tetradecanoyl-CoA (n-C14:0CoA)  (cytoplasm)
   Genes: WP_001199026.1 or AYS13_RS01100

15. myristoyl-1-acylglycerol-3-phosphate O-acyltransferase, EC 2.3.1.51
   1-tetradecanoyl-sn-glycerol 3-phosphate + Tetradecanoyl-CoA (n-C14:0CoA) → CoA + 1,2-ditetradecanoyl-sn-glycerol 3-phosphate  (cytoplasm)
   Genes: WP_000841244.1 or AYS13_RS07315

16. CDP-diacylglycerol synthetase (n-C14:0), EC 2.7.7.41
   CTP + H+ + 1,2-ditetradecanoyl-sn-glycerol 3-phosphate → CDP-1,2-ditetradecanoylglycerol + Diphosphate  (cytoplasm)
   Genes: WP_000656956.1 or AYS13_RS01735

17. CDP-Diacylglycerol pyrophostatase (n-C14:0), EC 3.6.1.26
   CDP-1,2-ditetradecanoylglycerol + H2O → CMP + 2 H+ + 1,2-ditetradecanoyl-sn-glycerol 3-phosphate  (cytoplasm)
   Genes: AYS13_RS05250

18. Phosphatidylglycerol synthase (n-C14:0), EC 2.7.8.5
   CDP-1,2-ditetradecanoylglycerol + Glycerol 3-phosphate → CMP + H+ + Phosphatidylglycerophosphate (ditetradecanoyl, n-C14:0)  (cytoplasm)
   Genes: AYS13_RS02810 or WP_001903952.1

19. Phosphatidylserine syntase (n-C14:0), EC 2.7.8.8
   CDP-1,2-ditetradecanoylglycerol + L-serine → CMP + H+ + phosphatidylserine (ditetradecanoyl, n-C14:0)  (cytoplasm)
   Genes: AYS13_RS02540 or WP_001122228.1

20. Phosphatidylserine decarboxylase (n-C14:0), EC 4.1.1.65
   H+ + phosphatidylserine (ditetradecanoyl, n-C14:0) → CO2 + phosphatidylethanolamine (ditetradecanoyl, n-C14:0)  (cytoplasm)
   Genes: WP_000226199.1

21. stearoyl-1-acylglycerol-3-phosphate O-acyltransferase, EC 2.3.1.51
   1-octadecanoyl-sn-glycerol 3-phosphate + Stearoyl-CoA (n-C18:0CoA) → CoA + 1,2-dioctadecanoyl-sn-glycerol 3-phosphate  (cytoplasm)
   Genes: AYS13_RS07315 or WP_000841244.1

22. CDP-diacylglycerol synthetase (n-C18:0), EC 2.7.7.41
   CTP + H+ + 1,2-dioctadecanoyl-sn-glycerol 3-phosphate → CDP-1,2-dioctadecanoylglycerol + Diphosphate  (cytoplasm)
   Genes: WP_000656956.1 or AYS13_RS01735

23. CDP-Diacylglycerol pyrophostatase (n-C18:0), EC 3.6.1.26
   CDP-1,2-dioctadecanoylglycerol + H2O → CMP + 2 H+ + 1,2-dioctadecanoyl-sn-glycerol 3-phosphate  (cytoplasm)
   Genes: AYS13_RS05250

24. Phosphatidylglycerol synthase (n-C18:0), EC 2.7.8.5
   CDP-1,2-dioctadecanoylglycerol + Glycerol 3-phosphate → CMP + H+ + Phosphatidylglycerophosphate (dioctadecanoyl, n-C18:0)  (cytoplasm)
   Genes: WP_001903952.1 or AYS13_RS02810

25. phosphatidylglycerol phosphate phosphatase (n-C18:0), EC 3.1.3.27
   H2O + Phosphatidylglycerophosphate (dioctadecanoyl, n-C18:0) → Phosphatidylglycerol (dioctadecanoyl, n-C18:0) + phosphate  (cytoplasm)

26. stearoyl-cardiolipin synthase, EC 2.7.8.-
   2 Phosphatidylglycerol (dioctadecanoyl, n-C18:0) ⇌ cardiolipin (tetraoctadecanoyl, n-C18:0) + Glycerol  (cytoplasm)
   Genes: AYS13_RS01600

27. myristoyl-cardiolipin synthase, EC 2.7.8.-
   2 Phosphatidylglycerol (ditetradecanoyl, n-C14:0) ⇌ cardiolipin (tetratetradecanoyl, n-C14:0) + Glycerol  (cytoplasm)
   Genes: AYS13_RS01600

28. palmitoyl-cardiolipin synthase, EC 2.7.8.-
   2 Phosphatidylglycerol (dihexadecanoyl, n-C16:0) ⇌ cardiolipin (tetrahexadecanoyl, n-C16:0) + Glycerol  (cytoplasm)
   Genes: AYS13_RS01600

29. anteisopentadecanoyl-cardiolipin synthase, EC 2.7.8.-
   2 Phosphatidylglycerol (12-methyl-tetradecanoyl, anteiso-C15) ⇌ cardiolipin (12-methyl-tetradecanoyl, anteiso-C15) + Glycerol  (cytoplasm)
   Genes: AYS13_RS01600

30. anteisoheptadecanoyl-cardiolipin synthase, EC 2.7.8.-
   2 Phosphatidylglycerol (14-methyl-hexadecanoyl, anteiso-C17) ⇌ cardiolipin (14-methyl-hexadecanoyl, anteiso-C17) + Glycerol  (cytoplasm)
   Genes: AYS13_RS01600

31. isotetradecanoyl-cardiolipin synthase, EC 2.7.8.-
   2 Phosphatidylglycerol (12-methyltridecanoyl, iso-C14) ⇌ cardiolipin (12-methyl-tridecanoyl, iso-C14) + Glycerol  (cytoplasm)
   Genes: AYS13_RS01600

32. isopentadecanoyl-cardiolipin synthase, EC 2.7.8.-
   2 Phosphatidylglycerol (13-methyltetradecanoyl, iso-C15) ⇌ cardiolipin (13-methyl-tetradecanoyl, iso-C15) + Glycerol  (cytoplasm)
   Genes: AYS13_RS01600

33. isohexadecanoyl-cardiolipin synthase, EC 2.7.8.-
   2 Phosphatidylglycerol (14-methylpentadecanoyl, iso-C16) ⇌ cardiolipin (14-methyl-pentadecanoyl, iso-C16) + Glycerol  (cytoplasm)
   Genes: AYS13_RS01600

34. isoheptadecanoyl-cardiolipin synthase, EC 2.7.8.-
   2 Phosphatidylglycerol (15-methyl-hexadecanoyl, iso-C17) ⇌ cardiolipin (15-methyl-hexadecanoyl, iso-C17) + Glycerol  (cytoplasm)
   Genes: AYS13_RS01600

35. Phosphatidylserine syntase (n-C18:0), EC 2.7.8.8
   CDP-1,2-dioctadecanoylglycerol + L-serine → CMP + H+ + phosphatidylserine (dioctadecanoyl, n-C18:0)  (cytoplasm)
   Genes: AYS13_RS02540 or WP_001122228.1

36. Phosphatidylserine decarboxylase (n-C18:0), EC 4.1.1.65
   H+ + phosphatidylserine (dioctadecanoyl, n-C18:0) → CO2 + phosphatidylethanolamine (dioctadecanoyl, n-C18:0)  (cytoplasm)
   Genes: WP_000226199.1

37. palmitoyl-1-acylglycerol-3-phosphate O-acyltransferase, EC 2.3.1.51
   1-hexadecanoyl-sn-glycerol 3-phosphate + Palmitoyl-CoA (n-C16:0CoA) → CoA + 1,2-dihexadecanoyl-sn-glycerol 3-phosphate  (cytoplasm)
   Genes: AYS13_RS07315 or WP_000841244.1

38. CDP-diacylglycerol synthetase (n-C16:0), EC 2.7.7.41
   CTP + H+ + 1,2-dihexadecanoyl-sn-glycerol 3-phosphate → CDP-1,2-dihexadecanoylglycerol + Diphosphate  (cytoplasm)
   Genes: AYS13_RS01735 or WP_000656956.1

39. CDP-Diacylglycerol pyrophostatase (n-C16:0), EC 3.6.1.26
   CDP-1,2-dihexadecanoylglycerol + H2O → CMP + 2 H+ + 1,2-dihexadecanoyl-sn-glycerol 3-phosphate  (cytoplasm)
   Genes: AYS13_RS05250

40. Phosphatidylglycerol synthase (n-C16:0), EC 2.7.8.5
   CDP-1,2-dihexadecanoylglycerol + Glycerol 3-phosphate → CMP + H+ + Phosphatidylglycerophosphate (dihexadecanoyl, n-C16:0)  (cytoplasm)
   Genes: AYS13_RS02810 or WP_001903952.1

41. Phosphatidylserine syntase (n-C16:0), EC 2.7.8.8
   CDP-1,2-dihexadecanoylglycerol + L-serine → CMP + H+ + phosphatidylserine (dihexadecanoyl, n-C16:0)  (cytoplasm)
   Genes: AYS13_RS02540 or WP_001122228.1

42. Phosphatidylserine decarboxylase (n-C16:0), EC 4.1.1.65
   H+ + phosphatidylserine (dihexadecanoyl, n-C16:0) → CO2 + phosphatidylethanolamine (dihexadecanoyl, n-C16:0)  (cytoplasm)
   Genes: WP_000226199.1

43. isotetradecanoyl-1-acylglycerol-3-phosphate O-acyltransferase, EC 2.3.1.51
   1-isotetradecanoyl-sn-glycerol 3-phosphate (12-methyl-tridecanoyl, iso-C14) + fa1coa,Iso-C14:0 CoA Isotetradecanoyl-CoA → CoA + H+ + 1,2-diisotetradecanoyl-sn-glycerol 3-phosphate (12-methyl-tridecanoyl, iso-C14)  (cytoplasm)
   Genes: AYS13_RS07315 or WP_000841244.1

44. isotetradecanoyl-phosphatidate cytidylyltransferase, EC 2.7.7.41
   CTP + H+ + 1,2-diisotetradecanoyl-sn-glycerol 3-phosphate (12-methyl-tridecanoyl, iso-C14) → CDP-1,2-diisotetradecanoylglycerol (12-methyl-tridecanoyl, iso-C14) + Diphosphate  (cytoplasm)
   Genes: WP_000656956.1 or AYS13_RS01735

45. isotetradecanoyl-CDPdiacylglycerolsn-glycerol-3-phosphate 3-phosphatidyltransferase, EC 2.7.8.5
   CDP-1,2-diisotetradecanoylglycerol (12-methyl-tridecanoyl, iso-C14) + Glycerol 3-phosphate → CMP + H+ + Phosphatidylglycerophosphate (12-methyltridecanoyl, iso-C14)  (cytoplasm)
   Genes: AYS13_RS02810 or WP_001903952.1

46. isotetradecanoyl-CDPdiacylglycerol-serine O-phosphatidyltransferase, EC 2.7.8.8
   CDP-1,2-diisotetradecanoylglycerol (12-methyl-tridecanoyl, iso-C14) + L-serine → CMP + H+ + Phosphatidylserine (12-methyl-tridecanoyl, iso-C14)  (cytoplasm)
   Genes: WP_001122228.1 or AYS13_RS02540

47. isotetradecanoyl-phosphatidylserine decarboxylase, EC 4.1.1.65
   H+ + Phosphatidylserine (12-methyl-tridecanoyl, iso-C14) → CO2 + Phosphatidylethanolamine (12-methyl-tridecanoyl, iso-C14)  (cytoplasm)
   Genes: WP_000226199.1

48. isotetradecanoyl-glycerol-3-phosphate O-acyltransferase, EC 2.3.1.15
   Glycerol 3-phosphate + H+ + fa1coa,Iso-C14:0 CoA Isotetradecanoyl-CoA → 1-isotetradecanoyl-sn-glycerol 3-phosphate (12-methyl-tridecanoyl, iso-C14) + CoA  (cytoplasm)
   Genes: WP_000446716.1 or (AYS13_RS01655 and AYS13_RS07625)

49. isopentadecanoyl-1-acylglycerol-3-phosphate O-acyltransferase, EC 2.3.1.51
   1-isopentadecanoyl-sn-glycerol 3-phosphate (13-methyl-tetradecanoyl, iso-C15) + fa3coa,Iso-C15:0 CoA Isopentadecanoyl-CoA → CoA + H+ + 1,2-diisopentadecanoyl-sn-glycerol 3-phosphate (13-methyl-tetradecanoyl, iso-C15)  (cytoplasm)
   Genes: WP_000841244.1 or AYS13_RS07315

50. isopentadecanoyl-phosphatidate cytidylyltransferase, EC 2.7.7.41
   CTP + H+ + 1,2-diisopentadecanoyl-sn-glycerol 3-phosphate (13-methyl-tetradecanoyl, iso-C15) → CDP-1,2-diisopentadecanoylglycerol (13-methyl-tetradecanoyl, iso-C15) + Diphosphate  (cytoplasm)
   Genes: WP_000656956.1 or AYS13_RS01735

51. isopentadecanoyl-CDPdiacylglycerolsn-glycerol-3-phosphate 3-phosphatidyltransferase, EC 2.7.8.5
   CDP-1,2-diisopentadecanoylglycerol (13-methyl-tetradecanoyl, iso-C15) + Glycerol 3-phosphate → CMP + H+ + Phosphatidylglycerophosphate (13-methyltetradecanoyl, iso-C15)  (cytoplasm)
   Genes: AYS13_RS02810 or WP_001903952.1

52. isopentadecanoyl-CDPdiacylglycerol-serine O-phosphatidyltransferase, EC 2.7.8.8
   CDP-1,2-diisopentadecanoylglycerol (13-methyl-tetradecanoyl, iso-C15) + L-serine → CMP + H+ + Phosphatidylserine (13-methyl-tetradecanoyl, iso-C15)  (cytoplasm)
   Genes: WP_001122228.1 or AYS13_RS02540

53. isopentadecanoyl-phosphatidylserine decarboxylase, EC 4.1.1.65
   H+ + Phosphatidylserine (13-methyl-tetradecanoyl, iso-C15) → CO2 + Phosphatidylethanolamine (13-methyl-tetradecanoyl, iso-C15)  (cytoplasm)
   Genes: WP_000226199.1

54. isopentadecanoyl-glycerol-3-phosphate O-acyltransferase, EC 2.3.1.15
   Glycerol 3-phosphate + H+ + fa3coa,Iso-C15:0 CoA Isopentadecanoyl-CoA → 1-isopentadecanoyl-sn-glycerol 3-phosphate (13-methyl-tetradecanoyl, iso-C15) + CoA  (cytoplasm)
   Genes: WP_000446716.1 or (AYS13_RS07625 and AYS13_RS01655)

55. isoheptadecanoyl-1-acylglycerol-3-phosphate O-acyltransferase, EC 2.3.1.51
   1-isoheptadecanoyl-sn-glycerol 3-phosphate (15-methyl-hexadecanoyl, iso-C17) + fa11coa, Iso-C17:0 CoA Isoheptadecanoyl-CoA → CoA + 1,2-diisoheptadecanoyl-sn-glycerol 3-phosphate (15-methyl-hexadecanoyl, iso-C17)  (cytoplasm)
   Genes: AYS13_RS07315 or WP_000841244.1

56. isoheptadecanoyl-phosphatidate cytidylyltransferase, EC 2.7.7.41
   CTP + H+ + 1,2-diisoheptadecanoyl-sn-glycerol 3-phosphate (15-methyl-hexadecanoyl, iso-C17) → CDP-1,2-diisoheptadecanoylglycerol (15-methyl-hexadecanoyl, iso-C17) + Diphosphate  (cytoplasm)
   Genes: AYS13_RS01735 or WP_000656956.1

57. isoheptadecanoyl-CDPdiacylglycerolsn-glycerol-3-phosphate 3-phosphatidyltransferase, EC 2.7.8.5
   CDP-1,2-diisoheptadecanoylglycerol (15-methyl-hexadecanoyl, iso-C17) + Glycerol 3-phosphate → CMP + H+ + Phosphatidylglycerophosphate (15-methyl-hexadecanoyl, iso-C17)  (cytoplasm)
   Genes: AYS13_RS02810 or WP_001903952.1

58. isoheptadecanoyl-Phosphatidylglycerophosphate phosphohydrolase, EC 3.1.3.27
   H2O + Phosphatidylglycerophosphate (15-methyl-hexadecanoyl, iso-C17) → Phosphatidylglycerol (15-methyl-hexadecanoyl, iso-C17) + phosphate  (cytoplasm)

59. isoheptadecanoyl-CDPdiacylglycerol-serine O-phosphatidyltransferase, EC 2.7.8.8
   CDP-1,2-diisoheptadecanoylglycerol (15-methyl-hexadecanoyl, iso-C17) + L-serine → CMP + H+ + Phosphatidylserine (15-methyl-hexadecanoyl, iso-C17)  (cytoplasm)
   Genes: WP_001122228.1 or AYS13_RS02540

60. isoheptadecanoyl-phosphatidylserine decarboxylase, EC 4.1.1.65
   H+ + Phosphatidylserine (15-methyl-hexadecanoyl, iso-C17) → CO2 + Phosphatidylethanolamine (15-methyl-hexadecanoyl, iso-C17)  (cytoplasm)
   Genes: WP_000226199.1

61. isoheptadecanoyl-glycerol-3-phosphate O-acyltransferase, EC 2.3.1.15
   Glycerol 3-phosphate + fa11coa, Iso-C17:0 CoA Isoheptadecanoyl-CoA → 1-isoheptadecanoyl-sn-glycerol 3-phosphate (15-methyl-hexadecanoyl, iso-C17) + CoA  (cytoplasm)
   Genes: WP_000446716.1 or (AYS13_RS07625 and AYS13_RS01655)

62. isohexadecanoyl-1-acylglycerol-3-phosphate O-acyltransferase, EC 2.3.1.51
   1-isohexadecanoyl-sn-glycerol 3-phosphate (14-methyl-pentadecanoyl, iso-C16) + fa6coa,Iso-C16:0 CoA Isohexadecanoyl-CoA → CoA + H+ + 1,2-diisohexadecanoyl-sn-glycerol 3-phosphate (14-methyl-pentadecanoyl, iso-C16)  (cytoplasm)
   Genes: AYS13_RS07315 or WP_000841244.1

63. isohexadecanoyl-phosphatidate cytidylyltransferase, EC 2.7.7.41
   CTP + H+ + 1,2-diisohexadecanoyl-sn-glycerol 3-phosphate (14-methyl-pentadecanoyl, iso-C16) → CDP-1,2-diisohexadecanoylglycerol (14-methyl-pentadecanoyl, iso-C16) + Diphosphate  (cytoplasm)
   Genes: AYS13_RS01735 or WP_000656956.1

64. isohexadecanoyl-CDPdiacylglycerolsn-glycerol-3-phosphate 3-phosphatidyltransferase, EC 2.7.8.5
   CDP-1,2-diisohexadecanoylglycerol (14-methyl-pentadecanoyl, iso-C16) + Glycerol 3-phosphate → CMP + H+ + Phosphatidylglycerophosphate (14-methylpentadecanoyl, iso-C16)  (cytoplasm)
   Genes: AYS13_RS02810 or WP_001903952.1

65. isohexadecanoyl-CDPdiacylglycerol-serine O-phosphatidyltransferase, EC 2.7.8.8
   CDP-1,2-diisohexadecanoylglycerol (14-methyl-pentadecanoyl, iso-C16) + L-serine → CMP + H+ + Phosphatidylserine (14-methyl-pentadecanoyl, iso-C16)  (cytoplasm)
   Genes: AYS13_RS02540 or WP_001122228.1

66. isohexadecanoyl-phosphatidylserine decarboxylase, EC 4.1.1.65
   H+ + Phosphatidylserine (14-methyl-pentadecanoyl, iso-C16) → CO2 + Phosphatidylethanolamine (14-methyl-pentadecanoyl, iso-C16)  (cytoplasm)
   Genes: WP_000226199.1

67. isohexadecanoyl-glycerol-3-phosphate O-acyltransferase, EC 2.3.1.15
   Glycerol 3-phosphate + H+ + fa6coa,Iso-C16:0 CoA Isohexadecanoyl-CoA → 1-isohexadecanoyl-sn-glycerol 3-phosphate (14-methyl-pentadecanoyl, iso-C16) + CoA  (cytoplasm)
   Genes: WP_000446716.1 or (AYS13_RS07625 and AYS13_RS01655)

68. anteisopentadecanoyl-1-acylglycerol-3-phosphate O-acyltransferase, EC 2.3.1.51
   1-anteisopentadecanoyl-sn-glycerol 3-phosphate (12-methyl-tetradecanoyl, anteiso-C15) + fa4coa,Anteiso-C15:0 CoA Anteisopentadecanoyl-CoA → CoA + H+ + 1,2-dianteisopentadecanoyl-sn-glycerol 3-phosphate (12-methyl-tetradecanoyl, anteiso-C15)  (cytoplasm)
   Genes: WP_000841244.1 or AYS13_RS07315

69. anteisopentadecanoyl-phosphatidate cytidylyltransferase, EC 2.7.7.41
   CTP + H+ + 1,2-dianteisopentadecanoyl-sn-glycerol 3-phosphate (12-methyl-tetradecanoyl, anteiso-C15) → CDP-1,2-dianteisopentadecanoylglycerol (12-methyl-tetradecanoyl, anteiso-C15) + Diphosphate  (cytoplasm)
   Genes: WP_000656956.1 or AYS13_RS01735

70. anteisopentadecanoyl-CDPdiacylglycerolsn-glycerol-3-phosphate 3-phosphatidyltransferase, EC 2.7.8.5
   CDP-1,2-dianteisopentadecanoylglycerol (12-methyl-tetradecanoyl, anteiso-C15) + Glycerol 3-phosphate → CMP + H+ + Phosphatidylglycerophosphate (12-methyl-tetradecanoyl, anteiso-C15)  (cytoplasm)
   Genes: AYS13_RS02810 or WP_001903952.1

71. anteisopentadecanoyl-CDPdiacylglycerol-serine O-phosphatidyltransferase, EC 2.7.8.8
   CDP-1,2-dianteisopentadecanoylglycerol (12-methyl-tetradecanoyl, anteiso-C15) + L-serine → CMP + H+ + Phosphatidylserine (12-methyl-tetradecanoyl, anteiso-C15)  (cytoplasm)
   Genes: WP_001122228.1 or AYS13_RS02540

72. anteisopentadecanoyl-phosphatidylserine decarboxylase, EC 4.1.1.65
   H+ + Phosphatidylserine (12-methyl-tetradecanoyl, anteiso-C15) → CO2 + Phosphatidylethanolamine (12-methyl-tetradecanoyl, anteiso-C15)  (cytoplasm)
   Genes: WP_000226199.1

73. anteisopentadecanoyl-glycerol-3-phosphate O-acyltransferase, EC 2.3.1.15
   fa4coa,Anteiso-C15:0 CoA Anteisopentadecanoyl-CoA + Glycerol 3-phosphate + H+ → 1-anteisopentadecanoyl-sn-glycerol 3-phosphate (12-methyl-tetradecanoyl, anteiso-C15) + CoA  (cytoplasm)
   Genes: WP_000446716.1 or (AYS13_RS01655 and AYS13_RS07625)

74. anteisoheptadecanoyl-1-acylglycerol-3-phosphate O-acyltransferase, EC 2.3.1.51
   1-anteisoheptadecanoyl-sn-glycerol 3-phosphate (14-methyl-hexadecanoyl, anteiso-C17) + fa12coa,Anteiso-C17:0 CoA Anteisoheptadecanoyl-CoA → CoA + 1,2-dianteisoheptadecanoyl-sn-glycerol 3-phosphate (14-methyl-hexadecanoyl, anteiso-C17)  (cytoplasm)
   Genes: AYS13_RS07315 or WP_000841244.1

75. anteisoheptadecanoyl-phosphatidate cytidylyltransferase, EC 2.7.7.41
   CTP + H+ + 1,2-dianteisoheptadecanoyl-sn-glycerol 3-phosphate (14-methyl-hexadecanoyl, anteiso-C17) → CDP-1,2-dianteisoheptadecanoylglycerol (14-methyl-hexadecanoyl, anteiso-C17) + Diphosphate  (cytoplasm)
   Genes: AYS13_RS01735 or WP_000656956.1

76. anteisoheptadecanoyl-CDPdiacylglycerolsn-glycerol-3-phosphate 3-phosphatidyltransferase, EC 2.7.8.5
   CDP-1,2-dianteisoheptadecanoylglycerol (14-methyl-hexadecanoyl, anteiso-C17) + Glycerol 3-phosphate → CMP + H+ + Phosphatidylglycerophosphate (14-methyl-hexadecanoyl, anteiso-C17)  (cytoplasm)
   Genes: AYS13_RS02810 or WP_001903952.1

77. anteisoheptadecanoyl-Phosphatidylglycerophosphate phosphohydrolase, EC 3.1.3.27
   H2O + Phosphatidylglycerophosphate (14-methyl-hexadecanoyl, anteiso-C17) → Phosphatidylglycerol (14-methyl-hexadecanoyl, anteiso-C17) + phosphate  (cytoplasm)

78. anteisoheptadecanoyl-CDPdiacylglycerol-serine O-phosphatidyltransferase, EC 2.7.8.8
   CDP-1,2-dianteisoheptadecanoylglycerol (14-methyl-hexadecanoyl, anteiso-C17) + L-serine → CMP + H+ + Phosphatidylserine (14-methyl-hexadecanoyl, anteiso-C17)  (cytoplasm)
   Genes: AYS13_RS02540 or WP_001122228.1

79. anteisoheptadecanoyl-phosphatidylserine decarboxylase, EC 4.1.1.65
   H+ + Phosphatidylserine (14-methyl-hexadecanoyl, anteiso-C17) → CO2 + Phosphatidylethanolamine (14-methyl-hexadecanoyl, anteiso-C17)  (cytoplasm)
   Genes: WP_000226199.1

80. anteisoheptadecanoyl-glycerol-3-phosphate O-acyltransferase, EC 2.3.1.15
   fa12coa,Anteiso-C17:0 CoA Anteisoheptadecanoyl-CoA + Glycerol 3-phosphate → 1-anteisoheptadecanoyl-sn-glycerol 3-phosphate (14-methyl-hexadecanoyl, anteiso-C17) + CoA  (cytoplasm)
   Genes: WP_000446716.1 or (AYS13_RS01655 and AYS13_RS07625)

81. N-Acyl-L-amino-acid amidohydrolase
   N-Acyl-L-amino acid + H2O ⇌ R total + H+ + L-2-Amino acid  (cytoplasm)
   Genes: WP_000992403.1

82. 6-carboxyhexanoate-CoA ligase, EC 6.2.1.14
   ATP + CoA + Pimelate → AMP + Pimeloyl-CoA + Diphosphate  (cytoplasm)

83. Choline dehydrogenase (NADP)
   Choline + NADP+ ⇌ betaine aldehyde + H+ + NADPH  (cytoplasm)
   Genes: AYS13_RS06065 or AYS13_RS07470

84. diacylglycerol kinase (n-C12:0), EC 2.7.1.107
   1,2-Diacyl-sn-glycerol (didodecanoyl, n-C12:0) + ATP → ADP + H+ + 1,2-didodecanoyl-sn-glycerol 3-phosphate  (cytoplasm)
   Genes: WP_001279210.1 or AYS13_RS04385

85. CDP-diacylglycerol synthetase (n-C12:0), EC 2.7.7.41
   CTP + H+ + 1,2-didodecanoyl-sn-glycerol 3-phosphate → CDP-1,2-didodecanoylglycerol + Diphosphate  (cytoplasm)
   Genes: WP_000656956.1 or AYS13_RS01735

86. CDP-Diacylglycerol pyrophostatase (n-C12:0), EC 3.6.1.26
   CDP-1,2-didodecanoylglycerol + H2O → CMP + 2 H+ + 1,2-didodecanoyl-sn-glycerol 3-phosphate  (cytoplasm)
   Genes: AYS13_RS05250

87. Phosphatidylglycerol synthase (n-C12:0), EC 2.7.8.5
   CDP-1,2-didodecanoylglycerol + Glycerol 3-phosphate → CMP + H+ + Phosphatidylglycerophosphate (didodecanoyl, n-C12:0)  (cytoplasm)
   Genes: WP_001903952.1 or AYS13_RS02810

88. Phosphatidylserine syntase (n-C12:0), EC 2.7.8.8
   CDP-1,2-didodecanoylglycerol + L-serine → CMP + H+ + phosphatidylserine (didodecanoyl, n-C12:0)  (cytoplasm)
   Genes: WP_001122228.1 or AYS13_RS02540

89. Phosphatidylserine decarboxylase (n-C12:0), EC 4.1.1.65
   H+ + phosphatidylserine (didodecanoyl, n-C12:0) → CO2 + phosphatidylethanolamine (didodecanoyl, n-C12:0)  (cytoplasm)
   Genes: WP_000226199.1

90. diacylglycerol kinase (n-C14:0), EC 2.7.1.107
   1,2-Diacyl-sn-glycerol (ditetradecanoyl, n-C14:0) + ATP → ADP + H+ + 1,2-ditetradecanoyl-sn-glycerol 3-phosphate  (cytoplasm)
   Genes: AYS13_RS04385 or WP_001279210.1

91. diacylglycerol kinase (n-C14:1), EC 2.7.1.107
   1,2-Diacyl-sn-glycerol (ditetradec-7-enoyl, n-C14:1) + ATP → ADP + H+ + 1,2-ditetradec-7-enoyl-sn-glycerol 3-phosphate  (cytoplasm)
   Genes: WP_001279210.1 or AYS13_RS04385

92. CDP-diacylglycerol synthetase (n-C14:1), EC 2.7.7.41
   CTP + H+ + 1,2-ditetradec-7-enoyl-sn-glycerol 3-phosphate → CDP-1,2-ditetradec-7-enoylglycerol + Diphosphate  (cytoplasm)
   Genes: WP_000656956.1 or AYS13_RS01735

93. CDP-Diacylglycerol pyrophostatase (n-C14:1), EC 3.6.1.26
   CDP-1,2-ditetradec-7-enoylglycerol + H2O → CMP + 2 H+ + 1,2-ditetradec-7-enoyl-sn-glycerol 3-phosphate  (cytoplasm)
   Genes: AYS13_RS05250

94. Phosphatidylglycerol synthase (n-C14:1), EC 2.7.8.5
   CDP-1,2-ditetradec-7-enoylglycerol + Glycerol 3-phosphate → CMP + H+ + Phosphatidylglycerophosphate (ditetradec-7-enoyl, n-C14:1)  (cytoplasm)
   Genes: AYS13_RS02810 or WP_001903952.1

95. Phosphatidylserine syntase (n-C14:1), EC 2.7.8.8
   CDP-1,2-ditetradec-7-enoylglycerol + L-serine → CMP + H+ + phosphatidylserine (ditetradec-7-enoyl, n-C14:1)  (cytoplasm)
   Genes: AYS13_RS02540 or WP_001122228.1

96. Phosphatidylserine decarboxylase (n-C14:1), EC 4.1.1.65
   H+ + phosphatidylserine (ditetradec-7-enoyl, n-C14:1) → CO2 + phosphatidylethanolamine (ditetradec-7-enoyl, n-C14:1)  (cytoplasm)
   Genes: WP_000226199.1

97. diacylglycerol kinase (n-C16:0), EC 2.7.1.107
   1,2-Diacyl-sn-glycerol (dihexadecanoyl, n-C16:0) + ATP → ADP + H+ + 1,2-dihexadecanoyl-sn-glycerol 3-phosphate  (cytoplasm)
   Genes: WP_001279210.1 or AYS13_RS04385

98. diacylglycerol kinase (n-C16:1), EC 2.7.1.107
   1,2-Diacyl-sn-glycerol (dihexadec-9-enoyl, n-C16:1) + ATP → ADP + H+ + 1,2-dihexadec-9-enoyl-sn-glycerol 3-phosphate  (cytoplasm)
   Genes: WP_001279210.1 or AYS13_RS04385

99. CDP-diacylglycerol synthetase (n-C16:1), EC 2.7.7.41
   CTP + H+ + 1,2-dihexadec-9-enoyl-sn-glycerol 3-phosphate → CDP-1,2-dihexadec-9-enoylglycerol + Diphosphate  (cytoplasm)
   Genes: WP_000656956.1 or AYS13_RS01735

100. CDP-Diacylglycerol pyrophostatase (n-C16:1), EC 3.6.1.26
   CDP-1,2-dihexadec-9-enoylglycerol + H2O → CMP + 2 H+ + 1,2-dihexadec-9-enoyl-sn-glycerol 3-phosphate  (cytoplasm)
   Genes: AYS13_RS05250

101. Phosphatidylglycerol synthase (n-C16:1), EC 2.7.8.5
   CDP-1,2-dihexadec-9-enoylglycerol + Glycerol 3-phosphate → CMP + H+ + Phosphatidylglycerophosphate (dihexadec-9-enoyl, n-C16:1)  (cytoplasm)
   Genes: AYS13_RS02810 or WP_001903952.1

102. Phosphatidylserine syntase (n-C16:1), EC 2.7.8.8
   CDP-1,2-dihexadec-9-enoylglycerol + L-serine → CMP + H+ + phosphatidylserine (dihexadec-9-enoyl, n-C16:1)  (cytoplasm)
   Genes: WP_001122228.1 or AYS13_RS02540

103. Phosphatidylserine decarboxylase (n-C16:1), EC 4.1.1.65
   H+ + phosphatidylserine (dihexadec-9-enoyl, n-C16:1) → CO2 + phosphatidylethanolamine (dihexadec-9enoyl, n-C16:1)  (cytoplasm)
   Genes: WP_000226199.1

104. diacylglycerol kinase (n-C18:0), EC 2.7.1.107
   1,2-Diacyl-sn-glycerol (dioctadecanoyl, n-C18:0) + ATP → ADP + H+ + 1,2-dioctadecanoyl-sn-glycerol 3-phosphate  (cytoplasm)
   Genes: AYS13_RS04385 or WP_001279210.1

105. diacylglycerol kinase (n-C18:1), EC 2.7.1.107
   1,2-Diacyl-sn-glycerol (dioctadec-11-enoyl, n-C18:1) + ATP → ADP + H+ + 1,2-dioctadec-11-enoyl-sn-glycerol 3-phosphate  (cytoplasm)
   Genes: AYS13_RS04385 or WP_001279210.1

106. CDP-diacylglycerol synthetase (n-C18:1), EC 2.7.7.41
   CTP + H+ + 1,2-dioctadec-11-enoyl-sn-glycerol 3-phosphate → CDP-1,2-dioctadec-11-enoylglycerol + Diphosphate  (cytoplasm)
   Genes: AYS13_RS01735 or WP_000656956.1

107. CDP-Diacylglycerol pyrophostatase (n-C18:1), EC 3.6.1.26
   CDP-1,2-dioctadec-11-enoylglycerol + H2O → CMP + 2 H+ + 1,2-dioctadec-11-enoyl-sn-glycerol 3-phosphate  (cytoplasm)
   Genes: AYS13_RS05250

108. Phosphatidylglycerol synthase (n-C18:1), EC 2.7.8.5
   CDP-1,2-dioctadec-11-enoylglycerol + Glycerol 3-phosphate → CMP + H+ + Phosphatidylglycerophosphate (dioctadec-11-enoyl, n-C18:1)  (cytoplasm)
   Genes: WP_001903952.1 or AYS13_RS02810

109. Phosphatidylserine syntase (n-C18:1), EC 2.7.8.8
   CDP-1,2-dioctadec-11-enoylglycerol + L-serine → CMP + H+ + phosphatidylserine (dioctadec-11-enoyl, n-C18:1)  (cytoplasm)
   Genes: WP_001122228.1 or AYS13_RS02540

110. Phosphatidylserine decarboxylase (n-C18:1), EC 4.1.1.65
   H+ + phosphatidylserine (dioctadec-11-enoyl, n-C18:1) → CO2 + phosphatidylethanolamine (dioctadec-11-enoyl, n-C18:1)  (cytoplasm)
   Genes: WP_000226199.1

111. Ethanolamine-Phosphate Cytidylyltransferase, EC 2.7.7.14
   (2-Aminoethyl)phosphonate + CTP + H+ → CMP-2-aminoethylphosphonate + Diphosphate  (cytoplasm)
   Genes: AYS13_RS07260

112. glycerol-3-phosphate acyltransferase (C12:0), EC 2.3.1.15
   Dodecanoyl-ACP (n-C12:0ACP) + Glycerol 3-phosphate → 1-acyl-sn-glycerol 3-phosphate(2-) + acyl carrier protein  (cytoplasm)
   Genes: WP_000446716.1 or (AYS13_RS07625 and AYS13_RS01655)

113. 1-tetradecanoyl-sn-glycerol 3-phosphate O-acyltransferase (n-C12:0), EC 2.3.1.51
   1-acyl-sn-glycerol 3-phosphate(2-) + Dodecanoyl-ACP (n-C12:0ACP) → acyl carrier protein + 1,2-didodecanoyl-sn-glycerol 3-phosphate  (cytoplasm)
   Genes: AYS13_RS07315 or WP_000841244.1

114. glycerol-3-phosphate acyltransferase (C14:0), EC 2.3.1.15
   Glycerol 3-phosphate + Myristoyl-ACP (n-C14:0ACP) → 1-tetradecanoyl-sn-glycerol 3-phosphate + acyl carrier protein  (cytoplasm)
   Genes: WP_000446716.1 or (AYS13_RS01655 and AYS13_RS07625)

115. 1-tetradecanoyl-sn-glycerol 3-phosphate O-acyltransferase (n-C14:0), EC 2.3.1.51
   1-tetradecanoyl-sn-glycerol 3-phosphate + Myristoyl-ACP (n-C14:0ACP) → acyl carrier protein + 1,2-ditetradecanoyl-sn-glycerol 3-phosphate  (cytoplasm)
   Genes: AYS13_RS07315 or WP_000841244.1

116. glycerol-3-phosphate acyltransferase (C14:1), EC 2.3.1.15
   Glycerol 3-phosphate + cis-tetradec-7-enoyl-[acyl-carrier protein] (n-C14:1) → 1-tetradec-7-enoyl-sn-glycerol 3-phosphate + acyl carrier protein  (cytoplasm)
   Genes: WP_000446716.1 or (AYS13_RS07625 and AYS13_RS01655)

117. 1-tetradec-7-enoyl-sn-glycerol 3-phosphate O-acyltransferase (n-C14:1), EC 2.3.1.51
   1-tetradec-7-enoyl-sn-glycerol 3-phosphate + cis-tetradec-7-enoyl-[acyl-carrier protein] (n-C14:1) → acyl carrier protein + 1,2-ditetradec-7-enoyl-sn-glycerol 3-phosphate  (cytoplasm)
   Genes: WP_000841244.1 or AYS13_RS07315

118. glycerol-3-phosphate acyltransferase (C16:0), EC 2.3.1.15
   Glycerol 3-phosphate + Palmitoyl-ACP (n-C16:0ACP) → 1-hexadecanoyl-sn-glycerol 3-phosphate + acyl carrier protein  (cytoplasm)
   Genes: WP_000446716.1 or (AYS13_RS01655 and AYS13_RS07625)

119. 1-hexadecanoyl-sn-glycerol 3-phosphate O-acyltransferase (n-C16:0), EC 2.3.1.51
   1-hexadecanoyl-sn-glycerol 3-phosphate + Palmitoyl-ACP (n-C16:0ACP) → acyl carrier protein + 1,2-dihexadecanoyl-sn-glycerol 3-phosphate  (cytoplasm)
   Genes: WP_000841244.1 or AYS13_RS07315

120. glycerol-3-phosphate acyltransferase (C16:1), EC 2.3.1.15
   Glycerol 3-phosphate + cis-hexadec-9-enoyl-[acyl-carrier protein] (n-C16:1) → 1-hexadec-9-enoyl-sn-glycerol 3-phosphate + acyl carrier protein  (cytoplasm)
   Genes: WP_000446716.1 or (AYS13_RS01655 and AYS13_RS07625)

121. 1-hexadec-7-enoyl-sn-glycerol 3-phosphate O-acyltransferase (n-C16:1), EC 2.3.1.51
   1-hexadec-9-enoyl-sn-glycerol 3-phosphate + cis-hexadec-9-enoyl-[acyl-carrier protein] (n-C16:1) → acyl carrier protein + 1,2-dihexadec-9-enoyl-sn-glycerol 3-phosphate  (cytoplasm)
   Genes: AYS13_RS07315 or WP_000841244.1

122. glycerol-3-phosphate acyltransferase (C18:0), EC 2.3.1.15
   Glycerol 3-phosphate + Octadecanoyl-ACP (n-C18:0ACP) → 1-octadecanoyl-sn-glycerol 3-phosphate + acyl carrier protein  (cytoplasm)
   Genes: WP_000446716.1 or (AYS13_RS01655 and AYS13_RS07625)

123. 1-octadecanoyl-sn-glycerol 3-phosphate O-acyltransferase (n-C18:0), EC 2.3.1.51
   1-octadecanoyl-sn-glycerol 3-phosphate + Octadecanoyl-ACP (n-C18:0ACP) → acyl carrier protein + 1,2-dioctadecanoyl-sn-glycerol 3-phosphate  (cytoplasm)
   Genes: WP_000841244.1 or AYS13_RS07315

124. glycerol-3-phosphate acyltransferase (C18:1), EC 2.3.1.15
   Glycerol 3-phosphate + cis-octadec-11-enoyl-[acyl-carrier protein] (n-C18:1) → 1-octadec-11-enoyl-sn-glycerol 3-phosphate + acyl carrier protein  (cytoplasm)
   Genes: WP_000446716.1 or (AYS13_RS07625 and AYS13_RS01655)

125. 1-octadec-7-enoyl-sn-glycerol 3-phosphate O-acyltransferase (n-C18:1), EC 2.3.1.51
   1-octadec-11-enoyl-sn-glycerol 3-phosphate + cis-octadec-11-enoyl-[acyl-carrier protein] (n-C18:1) → acyl carrier protein + 1,2-dioctadec-11-enoyl-sn-glycerol 3-phosphate  (cytoplasm)
   Genes: AYS13_RS07315 or WP_000841244.1

126. Glycerol-3-Phosphate Dehydrogenase (NAD), EC 1.1.1.94
   Glycerol 3-phosphate + NAD+ ⇌ Dihydroxyacetone phosphate + H+ + NADH  (cytoplasm)
   Genes: AYS13_RS05740 or AYS13_RS05740

127. glycerol-3-phosphate dehydrogenase (NADP), EC 1.1.1.94
   Glycerol 3-phosphate + NADP+ → Dihydroxyacetone phosphate + H+ + NADPH  (cytoplasm)
   Genes: AYS13_RS05740 or AYS13_RS05740

128. Phosphatidylcholine:Sterol O-Acyltransferase, EC 2.3.1.43
   cholesterol + Phosphatidylcholine → lysophosphatidylcholine + cholesterol ester  (cytoplasm)
   Genes: WP_000491895.1 or AYS13_RS04885

129. Lysolecithin 2,3-acylmutase
   2-Acyl-Sn-Glycero-3-Phosphocholine ⇌ lysophosphatidylcholine  (cytoplasm)
   Genes: AYS13_RS06965 or WP_000688444.1 or AYS13_RS01030

130. anteisoheptadecanoyl-Diacylglycerol kinase, EC 2.7.1.107
   1,2-Dianteisoheptadecanoyl-sn-glycerol + ATP → ADP + H+ + 1,2-dianteisoheptadecanoyl-sn-glycerol 3-phosphate (14-methyl-hexadecanoyl, anteiso-C17)  (cytoplasm)
   Genes: AYS13_RS04385 or WP_001279210.1

131. anteisopentadecanoyl-Diacylglycerol kinase, EC 2.7.1.107
   1,2-Dianteisopentadecanoyl-sn-glycerol + ATP → ADP + H+ + 1,2-dianteisopentadecanoyl-sn-glycerol 3-phosphate (12-methyl-tetradecanoyl, anteiso-C15)  (cytoplasm)
   Genes: AYS13_RS04385 or WP_001279210.1

132. isoheptadecanoyl-Diacylglycerol kinase, EC 2.7.1.107
   1,2-Diisoheptadecanoyl-sn-glycerol + ATP → ADP + H+ + 1,2-diisoheptadecanoyl-sn-glycerol 3-phosphate (15-methyl-hexadecanoyl, iso-C17)  (cytoplasm)
   Genes: WP_001279210.1 or AYS13_RS04385

133. isohexadecanoyl-Diacylglycerol kinase, EC 2.7.1.107
   1,2-Diisohexadecanoyl-sn-glycerol + ATP → ADP + H+ + 1,2-diisohexadecanoyl-sn-glycerol 3-phosphate (14-methyl-pentadecanoyl, iso-C16)  (cytoplasm)
   Genes: AYS13_RS04385 or WP_001279210.1

134. isopentadecanoyl-Diacylglycerol kinase, EC 2.7.1.107
   1,2-Diisopentadecanoyl-sn-glycerol + ATP → ADP + H+ + 1,2-diisopentadecanoyl-sn-glycerol 3-phosphate (13-methyl-tetradecanoyl, iso-C15)  (cytoplasm)
   Genes: WP_001279210.1 or AYS13_RS04385

135. isotetradecanoyl-Diacylglycerol kinase, EC 2.7.1.107
   1,2-Diisotetradecanoyl-sn-glycerol + ATP → ADP + H+ + 1,2-diisotetradecanoyl-sn-glycerol 3-phosphate (12-methyl-tridecanoyl, iso-C14)  (cytoplasm)
   Genes: AYS13_RS04385 or WP_001279210.1

136. CTP:N-methylethanolamine-phosphate cytidylyltransferase
   N-methylethanolaminium phosphate(1-) + CTP + H+ ⇌ CDP-N-methylethanolamine + Diphosphate  (cytoplasm)
   Genes: AYS13_RS02795

137. Phosphoethanolamine Cytidyltransferase, EC 2.7.7.14
   CTP + O-phosphonatoethanaminium(1-) + H+ → CDP-ethanolamine(1-) + Diphosphate  (cytoplasm)
   Genes: AYS13_RS07260

138. Alkyl Acylglycerol Phosphoethanolamine Transferase
   1-alkyl 2-acylglycerol + CDP-ethanolamine(1-) + H+ → 1-alkyl 2-acylglycerol 3-phosphoethanolamine + CMP + H2O  (cytoplasm)
   Genes: WP_000967096.1 or AYS13_RS03025